Drug metabolism in Salmonella enterica subsp salamae str 3588 07
Subsystem of AGORA2 Salmonella enterica subsp salamae str 3588 07, a genome-scale metabolic model of Salmonella enterica subsp salamae str 3588 07, version 2.01. It holds 12 reactions and 3 genes.

1. Dihydrouracil Dehydrogenase (NADP) (5,6-dihydro-fluorouracil)
   5,6-Dihydro-5-fluorouracil + Nicotinamide adenine dinucleotide phosphate ⇌ 5-Fluorouracil + proton + Nicotinamide adenine dinucleotide phosphate - reduced  (cytosol)
   Genes: 1078775.3.3950_36.peg

2. 5-aminosalicylic acid acetylation
   5-Aminosalicylic Acid (Mesalamine) + Acetyl-CoA → N-Acetyl-5-Aminosalicylic Acid + Coenzyme A  (cytosol)
   Genes: 1078775.3.4678_48.peg

3. Chloramphenicol Microbiota nitroreduction, periplasmatic
   Chloramphenicol [periplasm] + proton [cytosol] + Nicotinamide adenine dinucleotide phosphate - reduced [cytosol] ⇌ Water [cytosol] + Nicotinamide adenine dinucleotide phosphate [cytosol] + Nitrosochloramphenicol [periplasm]

4. Cytochrome Cbb3 oxidase (Ubiquinol), periplasmatic
   4 proton [cytosol] + 0.5 O2 [cytosol] + Ubiquinol-8 [cytosol] → Water [cytosol] + 4 proton [periplasm] + Ubiquinone-8 [cytosol]

5. Clonazepam Microbiota nitroreduction, periplasmatic
   Clonazepam [periplasm] + 3 proton [cytosol] + 3 Nicotinamide adenine dinucleotide phosphate - reduced [cytosol] ⇌ 7-Aminoclonazepam [periplasm] + 2 Water [cytosol] + 3 Nicotinamide adenine dinucleotide phosphate [cytosol]

6. Cytosine Deaminase (5-Fluorocytosine)
   5-Fluorocytosine + Water + proton → 5-Fluorouracil + Ammonium  (cytosol)
   Genes: 1078775.3.2802.peg

7. H+/K+ Gastric/Non-Gastric P-ATPase And ABC ATPase, periplasmatic, EC 3.6.3.10, 3.6.3.12
   ATP [cytosol] + Water [cytosol] + potassium [periplasm] → ADP [cytosol] + proton [periplasm] + potassium [cytosol] + hydrogenphosphate [cytosol]

8. 5-aminosalicylic acid acetylation
   Acetyl-CoA + Isoniazid ⇌ N-Acetylisoniazid + Coenzyme A  (cytosol)
   Genes: 1078775.3.4678_48.peg

9. Nitrazepam Microbiota nitroreduction, periplasmatic
   3 proton [periplasm] + 3 Nicotinamide adenine dinucleotide phosphate - reduced [cytosol] + Nitrazepam, Benzalin, Neozepam [periplasm] ⇌ 7-Amino Nitrozepam [periplasm] + 2 Water [periplasm] + 3 Nicotinamide adenine dinucleotide phosphate [cytosol]

10. Selenate reductase (2-demethylmenaquinone), periplasmatic
   2-Demethylmenaquinol 8 [cytosol] + selenate [periplasm] → 2-Demethylmenaquinone 8 [cytosol] + Water [periplasm] + selenite [periplasm]

11. Selenate reductase (Menaquinol), periplasmatic
   Menaquinol 8 [cytosol] + selenate [periplasm] → Water [periplasm] + Menaquinone 8 [cytosol] + selenite [periplasm]

12. NAD(P) transhydrogenase, periplasmatic, EC 1.6.1.1
   2 proton [periplasm] + Nicotinamide adenine dinucleotide - reduced [cytosol] + Nicotinamide adenine dinucleotide phosphate [cytosol] → 2 proton [cytosol] + Nicotinamide adenine dinucleotide [cytosol] + Nicotinamide adenine dinucleotide phosphate - reduced [cytosol]